One subsystem of AGORA 1.03 Staphylococcus intermedius ATCC 27335, a genome-scale metabolic model of Staphylococcus intermedius ATCC 27335: 11 reactions and 14 genes.

- N-acetylneuraminate → N-acetyl-D-mannosamine + pyruvate in the cytosol. N-Acetylneuraminate lyase (EC 4.1.3.3), encoded by g.31991.CDS.458 or g.31991.CDS.458.
- N-acetyl-D-mannosamine + ATP → N-acetyl-D-mannosamine 6-phosphate(2-) + ADP + H+ in the cytosol. N-Acetyl-D-Mannosamine Kinase (EC 2.7.1.60), encoded by g.31991.CDS.617 or g.31991.CDS.229.
- N-acetyl-D-mannosamine 6-phosphate(2-) ⇌ N-acetyl-D-glucosamine 6-phosphate(2-) in the cytosol. N-acetylmannosamine 6-phosphate epimerase (EC 5.1.3.9), encoded by g.31991.CDS.671.
- N-acetyl-D-glucosamine 6-phosphate(2-) + H2O → acetate + D-Glucosamine 6-phosphate in the cytosol. N-Acetylglucosamine-6-Phosphate Deacetylase (EC 3.5.1.25), encoded by g.31991.CDS.755.
- D-Glucosamine 6-phosphate + H2O → D-Fructose 6-phosphate + Ammonium in the cytosol. Glucosamine-6-Phosphate Deaminase (EC 3.5.99.6), encoded by g.31991.CDS.870.
- D-Fructose 6-phosphate + L-glutamine → D-Glucosamine 6-phosphate + L-glutamate(1-) in the cytosol. Glutamine-Fructose-6-Phosphate Transaminase (EC 2.6.1.16), encoded by g.31991.CDS.1502.
- N-Acetyl-D-glucosamine 1-phosphate + H+ + UTP → Diphosphate + UDP-N-acetyl-alpha-D-glucosamine(2-) in the cytosol. UDP-N-Acetylglucosamine Diphosphorylase (EC 2.7.7.23), encoded by (g.31991.CDS.744 and g.31991.CDS.744) or g.31991.CDS.511.
- UDP-N-acetyl-alpha-D-glucosamine(2-) ⇌ UDP-N-acetyl-D-mannosamine in the cytosol. UDP-N-acetylglucosamine 2-epimerase (EC 5.1.3.14), encoded by unknown gene.
- UDP-N-acetyl-D-mannosamine + Undecaprenyl diphospho N-acetyl-glucosamine ⇌ N-Acetyl-beta-D-mannosaminyl-1,4-N-acetyl-D- glucosaminyldiphosphoundecaprenol + H+ + UDP in the cytosol. beta-1,4-N-acetylmannosaminyltransferase, encoded by unknown gene.
- UDP-N-acetyl-alpha-D-glucosamine(2-) ⇌ UDP-N-acetyl-D-galactosamine(2-) in the cytosol. UDP-N-Acetylglucosamine 4-Epimerase (EC 5.1.3.2, 5.1.3.7), encoded by g.31991.CDS.1783 or g.31991.CDS.1882 or g.31991.CDS.315.
- Phosphoenolpyruvate + UDP-N-acetyl-alpha-D-glucosamine(2-) ⇌ phosphate + UDP-N-acetyl-3-O-(1-carboxyvinyl)-D-glucosamine in the cytosol. UDP-N-acetylglucosamine 1-carboxyvinyltransferase (EC 2.5.1.7), encoded by g.31991.CDS.1369 or g.31991.CDS.9.

Subsystem: Aminosugar metabolism